Pentose phosphate pathway in Methylomonas koyamae
Subsystem of ModelSeed_model_Methylomonas_koyamae (xinlia/BuildGEM), a genome-scale metabolic model of Methylomonas koyamae. It holds 14 reactions and 16 genes.
The model file names no subsystems; reactions are grouped by the subsystem or pathway that their identifiers have in BiGG, VMH, KEGG or MetaCyc, so a group may be only a fragment of its pathway.

1. beta-D-Glucose-6-phosphate:NADP+ 1-oxoreductase (rxn01975_c0), EC 1.1.1.49
   NADP + beta-D-Glucose 6-phosphate => NADPH + H+ + 6-phospho-D-glucono-1-5-lactone  (cytosol)
   Genes: MKFW12EY_RS07760 and MKFW12EY_RS17990

2. 6-Phospho-D-glucono-1,5-lactone lactonohydrolase (rxn01476_c0), EC 3.1.1.31
   H2O + 6-phospho-D-glucono-1-5-lactone => H+ + 6-Phospho-D-gluconate  (cytosol)
   Genes: MKFW12EY_RS07755

3. 6-Phospho-D-gluconate hydro-lyase(2-dehydro-3-deoxy-6-phospho-D-gluconate-forming) (rxn01477_c0), EC 4.2.1.12
   6-Phospho-D-gluconate => H2O + 2-Keto-3-deoxy-6-phosphogluconate  (cytosol)
   Genes: MKFW12EY_RS07750

4. 2-dehydro-3-deoxy-D-gluconate-6-phosphate D-glyceraldehyde-3-phosphate-lyase (rxn03884_c0), EC 4.1.2.14, 4.1.2.-
   2-Keto-3-deoxy-6-phosphogluconate => Pyruvate + Glyceraldehyde3-phosphate  (cytosol)
   Genes: MKFW12EY_RS07740

5. sedoheptulose-7-phosphate:D-glyceraldehyde-3-phosphate glyceronetransferase (rxn01333_c0), EC 2.2.1.2
   Glyceraldehyde3-phosphate + Sedoheptulose7-phosphate <=> D-fructose-6-phosphate + D-Erythrose4-phosphate  (cytosol)
   Genes: MKFW12EY_RS02490

6. Sedoheptulose-7-phosphate:D-glyceraldehyde-3-phosphate glycolaldehyde transferase (rxn01200_c0), EC 2.2.1.1
   Glyceraldehyde3-phosphate + Sedoheptulose7-phosphate <=> ribose-5-phosphate + D-Xylulose5-phosphate  (cytosol)
   Genes: MKFW12EY_RS02480 and MKFW12EY_RS02750

7. D-ribose-5-phosphate aldose-ketose-isomerase (rxn00777_c0), EC 5.3.1.6
   ribose-5-phosphate <=> D-Ribulose5-phosphate  (cytosol)
   Genes: MKFW12EY_RS10305 and MKFW12EY_RS04445

8. D-Ribulose-5-phosphate 3-epimerase (rxn01116_c0), EC 5.1.3.1
   D-Ribulose5-phosphate <=> D-Xylulose5-phosphate  (cytosol)
   Genes: MKFW12EY_RS07690

9. D-Xylulose 5-phosphate D-glyceraldehyde-3-phosphate-lyase (adding phosphate; acetyl-phosphate-forming) (rxn01187_c0), EC 4.1.2.9, 4.1.2.22
   Phosphate + D-Xylulose5-phosphate => H2O + Glyceraldehyde3-phosphate + Acetylphosphate  (cytosol)
   Genes: MKFW12EY_RS19180

10. ATP:D-ribose-5-phosphate diphosphotransferase (rxn00770_c0), EC 2.7.6.1
   ATP + ribose-5-phosphate <=> AMP + H+ + PRPP  (cytosol)
   Genes: MKFW12EY_RS18360

11. 6-Phospho-D-gluconate:NADP+ 2-oxidoreductase (decarboxylating) (rxn01115_c0), EC 1.1.1.351, 1.1.1.44
   NADP + 6-Phospho-D-gluconate => NADPH + CO2 + D-Ribulose5-phosphate  (cytosol)
   Genes: MKFW12EY_RS07745

12. ATP:D-ribose 5-phosphotransferase (rxn00772_c0), EC 2.7.1.15
   ATP + D-Ribose => ADP + H+ + ribose-5-phosphate  (cytosol)
   Genes: MKFW12EY_RS10715

13. Deoxyribokinase (rxn01987_c0), EC 2.7.1.15
   ADP + H+ + deoxyribose-5-phosphate <=> ATP + Thyminose  (cytosol)
   Genes: MKFW12EY_RS10715

14. D-Glucono-1,5-lactone lactonohydrolase (rxn01107_c0), EC 3.1.1.17
   H2O + Gluconolactone => H+ + GLCN  (cytosol)
   Genes: MKFW12EY_RS14090